One subsystem of Human (HanhanXioyoge/ECOMAP), a genome-scale metabolic model of Homo sapiens: 4642 reactions and 648 genes (part 13 of 20).
The model file names no subsystems; reactions are grouped by the subsystem or pathway that their identifiers have in BiGG, VMH, KEGG or MetaCyc, so a group may be only a fragment of its pathway.

- ethanolamine-phosphate [endoplasmic reticulum] ⇌ ethanolamine-phosphate [cytosol]. MAR09634, no gene assigned.
- ethanolamine-phosphate [extracellular] ⇌ ethanolamine-phosphate [cytosol]. Transport of Ethanolamine Phosphate, no gene assigned.
- deoxycholoyl-CoA [endoplasmic reticulum] ⇌ deoxycholoyl-CoA [cytosol]. MAR09716, no gene assigned.
- phosphatidate-LD-PC pool [endoplasmic reticulum] → phosphatidate-LD-PC pool [cytosol]. MAR09724, no gene assigned.
- glycophosphatidylinositol-(GPI)-anchored-protein-precursor [endoplasmic reticulum] ⇌ glycophosphatidylinositol-(GPI)-anchored-protein-precursor [cytosol]. MAR09732, no gene assigned.
- glycophosphatidylinositol-(GPI)-anchored-protein-precursor [cytosol] ⇌ glycophosphatidylinositol-(GPI)-anchored-protein-precursor [extracellular]. MAR09731, no gene assigned.
- NADP+ [cytosol] + NADPH [nucleus] ⇌ NADP+ [nucleus] + NADPH [cytosol]. MAR09725, no gene assigned.
- 10-formyl-THF [cytosol] ⇌ 10-formyl-THF [mitochondria]. 10-Formyltetrahydrofolate Mitochondrial Transport via Diffusion, no gene assigned.
- 5-hydroxy-L-tryptophan [cytosol] + ATP [cytosol] + H2O [cytosol] → 5-hydroxy-L-tryptophan [extracellular] + ADP [cytosol] + H+ [cytosol] + Pi [cytosol]. 5-Hydroxy-L-Tryptophan Secretion via Secretory Vesicle (ATP Driven) (EC 1.13.11.52), encoded by SLC18A1 or SLC18A2.
- provitamin D3 [endoplasmic reticulum] ⇌ provitamin D3 [cytosol]. Cholesterol Precursor Intracellular Transport, no gene assigned.
- ATP [cytosol] + H2O [cytosol] + provitamin D3 [cytosol] → ADP [cytosol] + H+ [cytosol] + Pi [cytosol] + provitamin D3 [extracellular]. Transport of Cholesta-5, 7-Dien-3Beta-Ol, Active Transport (EC 3.1.1.4), no gene assigned.
- provitamin D3 [cytosol] ⇌ provitamin D3 [extracellular]. Transport of Cholesta-5, 7-Dien-3Beta-Ol, Diffusion (EC 3.1.1.4), no gene assigned.
- acetyl-CoA [cytosol] ⇌ acetyl-CoA [endoplasmic reticulum]. Acetyl Coenzyme A Transport, encoded by SLC33A1.
- (7Z,10Z,13Z,16Z)-docosatetraenoyl-CoA [cytosol] ⇌ (7Z,10Z,13Z,16Z)-docosatetraenoyl-CoA [peroxisome]. Fatty Acid Intracellular Transport, no gene assigned.
- adrenaline [cytosol] + ATP [cytosol] + H2O [cytosol] → ADP [cytosol] + adrenaline [extracellular] + H+ [cytosol] + Pi [cytosol]. Adrenaline Secretion via Secretory Vesicle (ATP Driven), encoded by SLC18A1 or SLC18A2.
- ATP [cytosol] + H2O [cytosol] → ADP [cytosol] + H+ [lysosome] + Pi [cytosol]. V-Type ATPase, H+ Transporting, Lysosomal (EC 3.6.3.14), encoded by ((ATP6V0A4 and ATP6V0E1 and ATP6V0B and ATP6V0D2 and ATP6V0C) or (ATP6V0E1 and ATP6V0B and ATP6V0D2 and ATP6V0A2 and ATP6V0C) or (ATP6V0A4 and ATP6V0E1 and ATP6V0B and ATP6V0D1 and ATP6V0C) or (ATP6V0A1 and ATP6V0E1 and ATP6V0B and ATP6V0D2 and ATP6V0C) or (ATP6V0A1 and ATP6V0E1 and ATP6V0B and ATP6V0D1 and ATP6V0C) or (TCIRG1 and ATP6V0E1 and ATP6V0B and ATP6V0D1 and ATP6V0C) or (ATP6V0E1 and ATP6V0B and ATP6V0D1 and ATP6V0A2 and ATP6V0C) or (TCIRG1 and ATP6V0E1 and ATP6V0B and ATP6V0D2 and ATP6V0C)) and ((ATP6V1H and ATP6V1D and ATP6V1A and ATP6V1F and ATP6V1G1 and ATP6V1C2 and ATP6V1B2 and ATP6V1E2) or (ATP6V1H and ATP6V1D and ATP6V1A and ATP6V1F and ATP6V1E1 and ATP6V1G1 and ATP6V1B2 and ATP6V1C1) or (ATP6V1H and ATP6V1D and ATP6V1A and ATP6V1B1 and ATP6V1F and ATP6V1E1 and ATP6V1G1 and ATP6V1C1) or (ATP6V1H and ATP6V1D and ATP6V1A and ATP6V1F and ATP6V1B2 and ATP6V1C1 and ATP6V1G2 and ATP6V1E2) or (ATP6V1H and ATP6V1D and ATP6V1A and ATP6V1F and ATP6V1C2 and ATP6V1B2 and ATP6V1G2 and ATP6V1E2) or (ATP6V1H and ATP6V1D and ATP6V1A and ATP6V1F and ATP6V1E1 and ATP6V1B2 and ATP6V1C1 and ATP6V1G2) or (ATP6V1H and ATP6V1D and ATP6V1A and ATP6V1B1 and ATP6V1F and ATP6V1E1 and ATP6V1G3 and ATP6V1C1) or (ATP6V1H and ATP6V1D and ATP6V1A and ATP6V1F and ATP6V1C2 and ATP6V1B2 and ATP6V1G3 and ATP6V1E2) or (ATP6V1H and ATP6V1D and ATP6V1A and ATP6V1B1 and ATP6V1F and ATP6V1E1 and ATP6V1C2 and ATP6V1G2) or (ATP6V1H and ATP6V1D and ATP6V1A and ATP6V1B1 and ATP6V1F and ATP6V1C2 and ATP6V1G2 and ATP6V1E2) or (ATP6V1H and ATP6V1D and ATP6V1A and ATP6V1B1 and ATP6V1F and ATP6V1E1 and ATP6V1C1 and ATP6V1G2) or (ATP6V1H and ATP6V1D and ATP6V1A and ATP6V1F and ATP6V1B2 and ATP6V1G3 and ATP6V1C1 and ATP6V1E2) or (ATP6V1H and ATP6V1D and ATP6V1A and ATP6V1F and ATP6V1E1 and ATP6V1B2 and ATP6V1G3 and ATP6V1C1) or (ATP6V1H and ATP6V1D and ATP6V1A and ATP6V1B1 and ATP6V1F and ATP6V1C1 and ATP6V1G2 and ATP6V1E2) or (ATP6V1H and ATP6V1D and ATP6V1A and ATP6V1B1 and ATP6V1F and ATP6V1G3 and ATP6V1C1 and ATP6V1E2) or (ATP6V1H and ATP6V1D and ATP6V1A and ATP6V1F and ATP6V1E1 and ATP6V1C2 and ATP6V1B2 and ATP6V1G3) or (ATP6V1H and ATP6V1D and ATP6V1A and ATP6V1F and ATP6V1E1 and ATP6V1C2 and ATP6V1B2 and ATP6V1G2) or (ATP6V1H and ATP6V1D and ATP6V1A and ATP6V1B1 and ATP6V1F and ATP6V1E1 and ATP6V1C2 and ATP6V1G3) or (ATP6V1H and ATP6V1D and ATP6V1A and ATP6V1B1 and ATP6V1F and ATP6V1C2 and ATP6V1G3 and ATP6V1E2) or (ATP6V1H and ATP6V1D and ATP6V1A and ATP6V1B1 and ATP6V1F and ATP6V1G1 and ATP6V1C2 and ATP6V1E2) or (ATP6V1H and ATP6V1D and ATP6V1A and ATP6V1B1 and ATP6V1F and ATP6V1E1 and ATP6V1G1 and ATP6V1C2) or (ATP6V1H and ATP6V1D and ATP6V1A and ATP6V1F and ATP6V1E1 and ATP6V1G1 and ATP6V1C2 and ATP6V1B2) or (ATP6V1H and ATP6V1D and ATP6V1A and ATP6V1F and ATP6V1G1 and ATP6V1B2 and ATP6V1C1 and ATP6V1E2) or (ATP6V1H and ATP6V1D and ATP6V1A and ATP6V1B1 and ATP6V1F and ATP6V1G1 and ATP6V1C1 and ATP6V1E2)).
- benzoate [extracellular] ⇌ benzoate [cytosol]. Benzoate Transport (Diffusion) (EC 3.5.1.6), no gene assigned.
- benzoate [cytosol] ⇌ benzoate [endoplasmic reticulum]. Benzene Transporter, Endoplasmic Reticulum, no gene assigned.
- benzoate [cytosol] ⇌ benzoate [mitochondria]. Intracellular Transport of Benzoate, no gene assigned.
- CDP-diacylglycerol-LD-PI pool [cytosol] ⇌ CDP-diacylglycerol-LD-PI pool [mitochondria]. Intracellular Transport (EC 1.1.1.197), no gene assigned.
- (7Z,10Z,13Z,16Z,19Z)-docosapentaenoyl-CoA [cytosol] ⇌ (7Z,10Z,13Z,16Z,19Z)-docosapentaenoyl-CoA [peroxisome]. Fatty Acid Intracellular Transport, no gene assigned.
- ceramide-1P pool [cytosol] ⇌ ceramide-1P pool [extracellular]. Crmp Hs Transport (EC 2.7.7.15), no gene assigned.
- dihydrofolate [cytosol] ⇌ dihydrofolate [mitochondria]. Dihydrofolate Reversible Mitochondrial Transport (EC 2.8.2.2), no gene assigned.
- dolichyl-D-glucosyl-phosphate [cytosol] → dolichyl-D-glucosyl-phosphate [endoplasmic reticulum]. Dolichyl Beta-D-Glucosyl Phosphate Flippase (Liver), no gene assigned.
- dolichol [endoplasmic reticulum] ⇌ dolichol [cytosol]. Dolichol Diffusion, Human (Uterus) (EC 3.6.1.43), no gene assigned.
- dolichol [cytosol] → dolichol [extracellular]. MAR09720, no gene assigned.
- farnesyl-PP [peroxisome] ⇌ farnesyl-PP [cytosol]. Lipid, Flip-Flop Intracellular Transport (EC 6.3.2.17), no gene assigned.
- farnesyl-PP [cytosol] ⇌ farnesyl-PP [endoplasmic reticulum]. Transport of Farnesyl Diphosphate into the Endoplasmic Reticulum, no gene assigned.
- farnesyl-PP [peroxisome] ⇌ farnesyl-PP [endoplasmic reticulum]. Lipid, Flip-Flop Intracellular Transport (EC 6.3.2.17), no gene assigned.
- Ley Glycolipid [extracellular] ⇌ Ley Glycolipid [cytosol]. Blood Group Intracellular Transport, no gene assigned.
- Ley Glycolipid [Golgi apparatus] ⇌ Ley Glycolipid [cytosol]. Blood Group Intracellular Transport, no gene assigned.
- Leb Glycolipid [extracellular] ⇌ Leb Glycolipid [cytosol]. Blood Group Intracellular Transport, no gene assigned.
- Leb Glycolipid [Golgi apparatus] ⇌ Leb Glycolipid [cytosol]. Blood Group Intracellular Transport (EC 3.2.1.51), no gene assigned.
- Galactosyl Glucosyl Ceramide [cytosol] ⇌ Galactosyl Glucosyl Ceramide [Golgi apparatus]. Transport of Galactosyl Glucosyl Ceramide (EC 3.2.1.23), no gene assigned.
- Galactosyl Glucosyl Ceramide [cytosol] ⇌ Galactosyl Glucosyl Ceramide [lysosome]. Transport of Galactosyl Glucosyl Ceramide (EC 3.2.1.23), no gene assigned.
- GDP [cytosol] ⇌ GDP [Golgi apparatus]. Transport of Guanosine-5'-Diphosphate (EC 2.1.2.10), no gene assigned.
- (S)-Glycerate [cytosol] → (S)-Glycerate [extracellular]. Secretion of L-Glycerate (EC 1.2.3.5), no gene assigned.
- (2E)-hexadecenoyl-CoA [cytosol] ⇌ (2E)-hexadecenoyl-CoA [peroxisome]. Transport of Trans-Hexadec-2-Enoyl Coenzyme A, no gene assigned.
- ATP [cytosol] + H2O [cytosol] + K+ [extracellular] → ADP [cytosol] + H+ [extracellular] + K+ [cytosol] + Pi [cytosol]. H+/K+ Gastric/Non-Gastric P-ATPase And ABC ATPase (EC 3.6.3.10), encoded by ATP4A and ATP4B.
- HMG-CoA [cytosol] ⇌ HMG-CoA [peroxisome]. Hydroxymethylglutaryl Coenzyme A Reversible Peroxisomal Transport, no gene assigned.
- H+ [cytosol] ⇌ H+ [endoplasmic reticulum]. H Transporter, Endoplasmic Reticulum, no gene assigned.
- H+ [cytosol] ⇌ H+ [peroxisome]. H Transporter, Peroxisome, no gene assigned.
- lactose [Golgi apparatus] → lactose [extracellular]. Lactose Transport from Golgi to Extracellular (Via Vesicle) (EC 1.14.13.9), no gene assigned.
- Alpha-Linolenyl Carnitine [cytosol] ⇌ Alpha-Linolenyl Carnitine [mitochondria]. Transport into the Mitochondria (Carnitine), encoded by SLC25A20.
- 2-lysolecithin pool [extracellular] ⇌ 2-lysolecithin pool [cytosol]. Lysophosphatidylcholine Transport, no gene assigned.
- 1-acylglycerol-3P pool [extracellular] ⇌ 1-acylglycerol-3P pool [cytosol]. Monoacylglycerol 2 Transport (EC 1.2.1.5), no gene assigned.
- Na+ [extracellular] ⇌ Na+ [cytosol]. Sodium Transport (Uniport), encoded by SLC5A1 or SLC5A5 or SLC5A3.
- Na+ [cytosol] + NH4+ [extracellular] ⇌ Na+ [extracellular] + NH4+ [cytosol]. Sodium/Ammonium Proton Antiporter, encoded by SLC9A3 or SLC9A1 or SLC9A2.
- H+ [extracellular] + NH4+ [cytosol] ⇌ H+ [cytosol] + NH4+ [extracellular]. Transport of Ammonium ion via Proton Antiport (EC 2.7.4.6), encoded by RHAG or RHBG.
- octanoyl-CoA [cytosol] ⇌ octanoyl-CoA [peroxisome]. Fatty Acid Intracellular Transport, no gene assigned.
- oxalate [peroxisome] → oxalate [cytosol]. Oxalate Transport Out of Peroxisome (EC 4.1.1.23), no gene assigned.
- phosphatidate-LD-TAG pool [cytosol] ⇌ phosphatidate-LD-TAG pool [nucleus]. Phosphatidate Transport, Nuclear, no gene assigned.
- ATP [cytosol] + H2O [cytosol] + PC-LD pool [mitochondria] → ADP [cytosol] + H+ [cytosol] + PC-LD pool [cytosol] + Pi [cytosol]. Phosphatidylcholine Flippase (EC 3.6.3.1), encoded by ATP10A.
- ATP [cytosol] + H2O [cytosol] + PC-LD pool [cytosol] → ADP [cytosol] + H+ [cytosol] + PC-LD pool [extracellular] + Pi [cytosol]. MAR00476, encoded by ABCB4 or ABCA1.
- PC-LD pool [cytosol] ⇌ PC-LD pool [Golgi apparatus]. MAR00734, no gene assigned.
- PC-LD pool [cytosol] → PC-LD pool [extracellular]. Transport of Phosphatidylcholine, no gene assigned.
- PC-LD pool [cytosol] ⇌ PC-LD pool [nucleus]. Phosphatidylcholine Scramblase, no gene assigned.
- O-propanoylcarnitine [peroxisome] → O-propanoylcarnitine [cytosol]. Transport into the Cytosol from Peroxisome (Carnitine), no gene assigned.
- Phytanate [extracellular] ⇌ Phytanate [cytosol]. Fatty Acid Transport via Diffusion (EC 1.14.99.1), no gene assigned.
- Pi [endoplasmic reticulum] ⇌ Pi [cytosol]. Phosphate Transport, Endoplasmic Reticulum, encoded by SLC37A4.
- Pi [cytosol] ⇌ Pi [peroxisome]. Phosphate Transporter, Peroxisome (EC 2.4.1.198), no gene assigned.
- 2(S)-pristanal [peroxisome] ⇌ 2(S)-pristanal [cytosol]. Transport of Pristanal, Peroxisomal, no gene assigned.
- pristanic acid [peroxisome] ⇌ pristanic acid [cytosol]. Transport of Pristanic Acid, Peroxisomal (EC 1.13.11.27), no gene assigned.
- ATP [cytosol] + H2O [cytosol] + pristanic acid [cytosol] → ADP [cytosol] + H+ [cytosol] + Pi [cytosol] + pristanic acid [extracellular]. Transport (ATP-Dependent) into Extracellular Space, no gene assigned.
- retinyl-ester [cytosol] → retinyl-ester [extracellular]. Fatty Acid Retinol Efflux, no gene assigned.
- Fatty Acid 9-Cis-Retinol [cytosol] → Fatty Acid 9-Cis-Retinol [extracellular]. Fatty Acid Retinol Efflux (9-Cis), no gene assigned.
- Protein-Linked Serine Or Threonine Residue (O-Glycosylation Site) [Golgi apparatus] ⇌ Protein-Linked Serine Or Threonine Residue (O-Glycosylation Site) [lysosome]. Ser/Thr Transport (from Golgi to Lysosome), no gene assigned.
- TAG-VLDL pool [extracellular] ⇌ TAG-VLDL pool [cytosol]. Triacylglycerol Transport (EC 3.1.6.2), no gene assigned.
- TAG-VLDL pool [cytosol] ⇌ TAG-VLDL pool [endoplasmic reticulum]. TAG-VLDL pool transport (Cytosol to Endoplasmic reticulum), no gene assigned.
- (9Z,12Z,15Z,18Z,21Z)-tetracosapentaenoylcarnitine [cytosol] ⇌ (9Z,12Z,15Z,18Z,21Z)-tetracosapentaenoylcarnitine [mitochondria]. Transport into the Mitochondria (Carnitine), encoded by SLC25A20.
- (6Z,9Z,12Z,15Z,18Z)-tetracosapentaenoylcarnitine [cytosol] ⇌ (6Z,9Z,12Z,15Z,18Z)-tetracosapentaenoylcarnitine [mitochondria]. Transport into the Mitochondria (Carnitine) (EC 3.6.1.15), encoded by SLC25A20.
- (9Z,12Z,15Z,18Z)-tetracosatetraenoylcarnitine [cytosol] ⇌ (9Z,12Z,15Z,18Z)-tetracosatetraenoylcarnitine [mitochondria]. Transport into the Mitochondria (Carnitine), encoded by SLC25A20.
- 2 H2O [mitochondria] + thiamin-PP [cytosol] → 2 H2O [cytosol] + thiamin-PP [mitochondria]. Thiamine Diphosphate Transport in via Anion Antiport, Mitochondria, no gene assigned.
- 3 H2O [extracellular] + thiamin-PPP [cytosol] → 3 H2O [cytosol] + thiamin-PPP [extracellular]. Thiamine Triphosphate Transport in via Anion Antiport, encoded by SLC19A1.
- (5Z,8Z,11Z,14Z,17Z)-eicosapentaenoyl-CoA [cytosol] ⇌ (5Z,8Z,11Z,14Z,17Z)-eicosapentaenoyl-CoA [peroxisome]. Fatty Acid Intracellular Transport, no gene assigned.
- 26-hydroxycholesterol [endoplasmic reticulum] ⇌ 26-hydroxycholesterol [mitochondria]. 27 Hydroxy Cholesterol Transport, no gene assigned.
- 26-hydroxycholesterol [mitochondria] ⇌ 26-hydroxycholesterol [cytosol]. Transport of 26-Hydroxycholesterol, Intracellular, no gene assigned.
- 26-hydroxycholesterol [cytosol] → 26-hydroxycholesterol [extracellular]. Transport of 26-Hydroxycholesterol, Extracellular Space, within Lipoproteins, no gene assigned.
- cholesterol-ester pool [extracellular] ⇌ cholesterol-ester pool [cytosol]. Cholesterol Ester Transporter, no gene assigned.
- cholest-5-ene-3beta,7alpha,24(S)-triol [endoplasmic reticulum] ⇌ cholest-5-ene-3beta,7alpha,24(S)-triol [cytosol]. 24 Trihydroxy Cholesterol Transport (EC 6.2.1.7), no gene assigned.
- cholest-5-ene-3beta,7alpha,24(S)-triol [cytosol] ⇌ cholest-5-ene-3beta,7alpha,24(S)-triol [extracellular]. 24 Trihydroxy Cholesterol Transport (EC 6.2.1.7), no gene assigned.
- cholest-5-ene-3beta,7alpha,25-triol [endoplasmic reticulum] ⇌ cholest-5-ene-3beta,7alpha,25-triol [cytosol]. 25 Trihydroxy Cholesterol Transport (EC 6.2.1.7), no gene assigned.
- cholest-5-ene-3beta,7alpha,25-triol [cytosol] ⇌ cholest-5-ene-3beta,7alpha,25-triol [extracellular]. 25 Trihydroxy Cholesterol Transport (EC 6.2.1.7), no gene assigned.
- cholest-5-ene-3beta,7alpha,27-triol [endoplasmic reticulum] ⇌ cholest-5-ene-3beta,7alpha,27-triol [cytosol]. 27 Trihydroxy Cholesterol Transport, no gene assigned.
- cholest-5-ene-3beta,7alpha,27-triol [cytosol] ⇌ cholest-5-ene-3beta,7alpha,27-triol [extracellular]. 27 Trihydroxy Cholesterol Transport, no gene assigned.
- arachidonate [lysosome] → arachidonate [endoplasmic reticulum]. Transport Reaction, no gene assigned.
- palmitate [lysosome] → palmitate [endoplasmic reticulum]. Transport Reaction, no gene assigned.
- stearidonic acid [lysosome] → stearidonic acid [endoplasmic reticulum]. Solute Carrier Family 27 (Fatty Acid Transporter), Member 5 Tcdb:4.C.1.1.5 Tcdb:4.C.1.1.8, encoded by SLC27A5.
- linoleate [lysosome] → linoleate [endoplasmic reticulum]. Vesicular Transport, no gene assigned.
- choloyl-CoA [endoplasmic reticulum] ⇌ choloyl-CoA [cytosol]. Postulated Transport Reaction, no gene assigned.
- choloyl-CoA [cytosol] ⇌ choloyl-CoA [peroxisome]. MAR01656, no gene assigned.
- ATP [cytosol] + choloyl-CoA [cytosol] + H2O [cytosol] → ADP [cytosol] + choloyl-CoA [peroxisome] + H+ [cytosol] + Pi [cytosol]. MAR01659, encoded by IDH3G or PDZD4 or ABCD1 or SLC6A8 or PNCK or SRPK3 or BCAP31.
- choloyl-CoA [cytosol] + H+ [inner mitochondria] → choloyl-CoA [mitochondria] + H+ [mitochondria]. MAR07758, encoded by DBI.
- 25(R)DHCA-CoA [endoplasmic reticulum] + ATP [endoplasmic reticulum] + H2O [endoplasmic reticulum] → 25(R)DHCA-CoA [peroxisome] + ADP [endoplasmic reticulum] + H+ [endoplasmic reticulum] + Pi [endoplasmic reticulum]. Postulated Transport Reaction, no gene assigned.
- ATP [peroxisome] + H2O [peroxisome] + taurocholate [peroxisome] → ADP [peroxisome] + H+ [peroxisome] + Pi [peroxisome] + taurocholate [extracellular]. Vesicular Transport, no gene assigned.
- ATP [peroxisome] + H2O [peroxisome] + taurochenodeoxycholate [peroxisome] → ADP [peroxisome] + H+ [peroxisome] + Pi [peroxisome] + taurochenodeoxycholate [extracellular]. Vesicular Transport, no gene assigned.
- gamma-linolenate [lysosome] → gamma-linolenate [endoplasmic reticulum]. Vesicular Transport (EC 3.1.1.13), no gene assigned.
- oleate [lysosome] → oleate [endoplasmic reticulum]. Vesicular Transport (EC 3.1.1.13), no gene assigned.
- palmitolate [lysosome] → palmitolate [endoplasmic reticulum]. Vesicular Transport (EC 3.1.1.13), no gene assigned.
- linolenate [lysosome] → linolenate [endoplasmic reticulum]. Vesicular Transport, no gene assigned.
- dihomo-gamma-linolenate [lysosome] → dihomo-gamma-linolenate [endoplasmic reticulum]. Vesicular Transport, no gene assigned.
- formaldehyde [extracellular] ⇌ formaldehyde [cytosol]. Free Diffusion (EC 4.2.1.1), no gene assigned.
- formaldehyde [cytosol] ⇌ formaldehyde [mitochondria]. MAR08532, no gene assigned.
- formaldehyde [cytosol] ⇌ formaldehyde [peroxisome]. MAR03867, no gene assigned.
- formaldehyde [cytosol] ⇌ formaldehyde [lysosome]. MAR08531, no gene assigned.
- Pi [cytosol] → Pi [extracellular]. Facilitated Diffusion (EC 4.2.1.1), no gene assigned.
- thioredoxin [cytosol] → thioredoxin [mitochondria]. Active Transport (EC 3.4.19.9), no gene assigned.
- palmitoleoyl-CoA [cytosol] ⇌ palmitoleoyl-CoA [mitochondria]. Postulated Transport Reaction (EC 2.3.1.86), no gene assigned.
- gamma-linolenoyl-CoA [cytosol] ⇌ gamma-linolenoyl-CoA [endoplasmic reticulum]. Utilized Transport, no gene assigned.
- dihomo-gamma-linolenoyl-CoA [cytosol] ⇌ dihomo-gamma-linolenoyl-CoA [endoplasmic reticulum]. Utilized Transport, no gene assigned.
- 1.5 Na+ [extracellular] + Pi [extracellular] ⇌ 1.5 Na+ [cytosol] + Pi [cytosol]. Phosphate Transport In/Out via Na+ Symporter, encoded by SLC20A1 or SLC20A2.
- tiglyl-CoA [mitochondria] ⇌ tiglyl-CoA [cytosol]. Transport of 2-Methylcrotonoyl Coenzyme A into Cytosol, encoded by DBI.
- (R)-3-hydroxybutanoyl-CoA [mitochondria] ⇌ (R)-3-hydroxybutanoyl-CoA [cytosol]. Transport of (R)-3-Hydroxybutanoyl Coenzyme A into Cytosol, encoded by DBI.
- Adipic Acid [peroxisome] ⇌ Adipic Acid [cytosol]. Transport into Cytosol (Diffusion), no gene assigned.
- Adipic Acid [cytosol] ⇌ Adipic Acid [extracellular]. Transport of Adipic Acid, Diffusion (EC 3.1.1.4), no gene assigned.
- Sebacoyl Carnitine [peroxisome] ⇌ Sebacoyl Carnitine [cytosol]. Transport of Sebacoyl Carnitine into Cytosol, encoded by SLC25A20.
- Sebacoyl Carnitine [extracellular] ⇌ Sebacoyl Carnitine [cytosol]. Transport of Sebacoyl Carnitine, no gene assigned.
- Dodecanedioic Acid [peroxisome] ⇌ Dodecanedioic Acid [cytosol]. Transport of Dodecanedioic Acid by Diffusion, no gene assigned.
- ATP [cytosol] + H2O [cytosol] + Dodecanedioic Acid [cytosol] → ADP [cytosol] + H+ [cytosol] + Pi [cytosol] + Dodecanedioic Acid [extracellular]. Transport of Dodecanedioic Acid by FATP, no gene assigned.
- Dodecanedioic Acid [cytosol] ⇌ Dodecanedioic Acid [extracellular]. Transport of Dodecanedioic Acid by Diffusion, no gene assigned.
- 3-Hydroxy Tetradecenoyl-7 Coenzyme A [mitochondria] ⇌ 3-Hydroxy Tetradecenoyl-7 Coenzyme A [cytosol]. Transport of 3-Hydroxytetradecenoyl Coenzyme A from Mitochondria into Cytosol, encoded by DBI.
- 3-Hydroxy Trans5,8Tetradecadienoyl Coenzyme A [mitochondria] ⇌ 3-Hydroxy Trans5,8Tetradecadienoyl Coenzyme A [cytosol]. Transport of 3-Hydroxytetradeca Dienoyl Coenzyme A from Mitochondria into Cytosol, encoded by DBI.
- 3-Hydroxy Trans7,10-Hexadecadienoyl Coenzyme A [mitochondria] ⇌ 3-Hydroxy Trans7,10-Hexadecadienoyl Coenzyme A [cytosol]. Transport of 3-Hydroxy Trans7, 10-Hexadecadienoylcoa from Mitochondria into Cytosol, encoded by DBI.
- Succinyl Carnitine [peroxisome] ⇌ Succinyl Carnitine [cytosol]. Transport of Succinyl Carnitine into Cytosol, encoded by SLC25A20.
- Succinyl Carnitine [extracellular] ⇌ Succinyl Carnitine [cytosol]. Transport of Succinyl Carnitine, no gene assigned.
- O-butanoylcarnitine [peroxisome] ⇌ O-butanoylcarnitine [cytosol]. Transport of Bytyrylcarnitine from Peroxisomes, encoded by SLC25A20.
- O-butanoylcarnitine [cytosol] ⇌ O-butanoylcarnitine [mitochondria]. Transport of Bytyrylcarnitine into Mitochondrial Matrix, encoded by SLC25A20.
- O-butanoylcarnitine [extracellular] ⇌ O-butanoylcarnitine [cytosol]. Transport of Butyryl Carnitine (EC 1.1.1.62), no gene assigned.
- Hexanoyl Carnitine [peroxisome] ⇌ Hexanoyl Carnitine [cytosol]. Transport of Hexanoylcarnitine into Cytosol, encoded by SLC25A20.
- Hexanoyl Carnitine [extracellular] ⇌ Hexanoyl Carnitine [cytosol]. Transport of Hexanoyl Carnitine, no gene assigned.
- Adipoyl Carnitine [peroxisome] ⇌ Adipoyl Carnitine [cytosol]. Transport of Adipoyl Carnitine into Cytosol, encoded by SLC25A20.
- Adipoyl Carnitine [extracellular] ⇌ Adipoyl Carnitine [cytosol]. Transport of Adipoyl Carnitine, no gene assigned.
- 4,8-dimethylnonanoylcarnitine [peroxisome] ⇌ 4,8-dimethylnonanoylcarnitine [cytosol]. Transport of Dimethylnonanoylcarnitine from Peroxisomes to Cytosol, encoded by SLC25A20.
- (4Z,7Z,10Z,13Z,16Z)-docosapentaenoyl-CoA [cytosol] + ATP [cytosol] + H2O [cytosol] → (4Z,7Z,10Z,13Z,16Z)-docosapentaenoyl-CoA [peroxisome] + ADP [cytosol] + H+ [cytosol] + Pi [cytosol]. Transport of Docosapentenoylcoa into Peroxisomes., encoded by ABCD1 and ABCD2.
- Docosanedioicacid [endoplasmic reticulum] ⇌ Docosanedioicacid [cytosol]. Transport of Docosanedioic Acid by Diffusion, no gene assigned.
- Docosanedioicacid [cytosol] ⇌ Docosanedioicacid [extracellular]. Excretion of Docosanedioic Acid, no gene assigned.
- ATP [cytosol] + docosanoyl-CoA [cytosol] + H2O [cytosol] → ADP [cytosol] + docosanoyl-CoA [peroxisome] + H+ [cytosol] + Pi [cytosol]. Transport of Behenoylcoa into Peroxisomes, encoded by ABCD1 and ABCD2.
- Dodecanedioyl Carnitine [peroxisome] ⇌ Dodecanedioyl Carnitine [cytosol]. Transport of Dodecanedioyl Carnitine into Cytosol, encoded by SLC25A20.
- Dodecanedioyl Carnitine [extracellular] ⇌ Dodecanedioyl Carnitine [cytosol]. Transport of Dodecanedioyl Carnitine, no gene assigned.
- glutaryl-CoA [mitochondria] ⇌ glutaryl-CoA [cytosol]. Transport of Glutaryl Coenzyme A from Mitochondria into Cytosol, encoded by DBI.
- (S)-hydroxydecanoyl-CoA [mitochondria] ⇌ (S)-hydroxydecanoyl-CoA [cytosol]. Transport of (S)-3-Hydroxydecanoyl Coenzyme A from Mitochondria into the Cytosol, encoded by DBI.
- (S)-3-hydroxydodecanoyl-CoA [mitochondria] ⇌ (S)-3-hydroxydodecanoyl-CoA [cytosol]. Transport of (S)-3-Hydroxydodecanoyl Coenzyme A from Mitochondria into the Cytosol, encoded by DBI.
- 3-Hydroxyhexadecanoyl Coenzyme A [mitochondria] ⇌ 3-Hydroxyhexadecanoyl Coenzyme A [cytosol]. Transport of 3-Hydroxyhexadecanoylcoa from Mitochondria into the Cytosol, encoded by DBI.
- 3-Hydroxyhexadecenoyl Coenzyme A [mitochondria] ⇌ 3-Hydroxyhexadecenoyl Coenzyme A [cytosol]. Transport of 3-Hydroxyhexadecenoylcoa from Mitochondria into the Cytosol, encoded by DBI.
- Hexadecanediocacid [cytosol] ⇌ Hexadecanediocacid [endoplasmic reticulum]. Transport of Hexadecanedioc Acid by Diffusion, no gene assigned.
- Hexadecanedioyl Coenzyme A [endoplasmic reticulum] ⇌ Hexadecanedioyl Coenzyme A [cytosol]. Transport of Hexadecanedioyl Coa, encoded by DBI.
- Hexadecanedioyl Coenzyme A [endoplasmic reticulum] → Hexadecanedioyl Coenzyme A [peroxisome]. Transport of Hexadecanedioyl Coa, encoded by DBI.
- 3-Hydroxyisovaleryl Coenzyme A [mitochondria] ⇌ 3-Hydroxyisovaleryl Coenzyme A [cytosol]. Transport of 3-Hydroxyisovalerylcoa from Mitochondria into the Cytosol, encoded by DBI.
- (S)-3-Hydroxyoctadecanoyl Coenzyme A [mitochondria] ⇌ (S)-3-Hydroxyoctadecanoyl Coenzyme A [cytosol]. Transport of (S)-3-Hydroxyoctadecanoyl Coenzyme A from Mitochondria into the Cytosol, encoded by DBI.
- (S)-3-hydroxytetradecanoyl-CoA [mitochondria] ⇌ (S)-3-hydroxytetradecanoyl-CoA [cytosol]. Transport of (S)-3-Hydroxytetradecanoyl Coenzyme A from Mitochondria into the Cytosol, encoded by DBI.
- isovaleryl-CoA [mitochondria] → isovaleryl-CoA [cytosol]. Transport of Isovaleryl Coenzyme A from Mitochondria into Cytosol, encoded by DBI.
- (15Z)-tetracosenoyl-CoA [cytosol] + ATP [cytosol] + H2O [cytosol] → (15Z)-tetracosenoyl-CoA [peroxisome] + ADP [cytosol] + H+ [cytosol] + Pi [cytosol]. Transport of Nervonylcoa into Peroxisomes, encoded by ABCD1 and ABCD2.
- 11-Octadecenoyl Carnitine [cytosol] ⇌ 11-Octadecenoyl Carnitine [mitochondria]. Transport of 11-Octadecenoyl Carnitine into the Mitochondrial Matrix, encoded by SLC25A20.
- 3-Hydroxyoctadecadienoyl Coenzyme A [mitochondria] ⇌ 3-Hydroxyoctadecadienoyl Coenzyme A [cytosol]. Transport of 3-Hydroxyoctadecadienoyl Coenzyme A from Mitochondria into Cytosol, encoded by DBI.
- W-Hydroxydecanoicacid [endoplasmic reticulum] ⇌ W-Hydroxydecanoicacid [cytosol]. Transport of W-Hydroxydecanoic Acid by Diffusion, no gene assigned.
- W-Hydroxydocosanoicacid [endoplasmic reticulum] ⇌ W-Hydroxydocosanoicacid [cytosol]. Transport of W-Hydroxydocosanoic Acid by Diffusion, no gene assigned.
- 16-hydroxyhexadecanoic acid [endoplasmic reticulum] ⇌ 16-hydroxyhexadecanoic acid [cytosol]. Transport of W-Hydroxypalmitic Acid by Diffusion, no gene assigned.
- 16-hydroxyhexadecanoic acid [cytosol] ⇌ 16-hydroxyhexadecanoic acid [extracellular]. MAR08865, no gene assigned.
- ATP [cytosol] + H2O [cytosol] + phytanoyl-CoA [cytosol] → ADP [cytosol] + H+ [cytosol] + phytanoyl-CoA [peroxisome] + Pi [cytosol]. Transport of Phytanoylcoa from Cytosol to Peroxisomes., encoded by ABCD3.
- Sebacicacid [peroxisome] ⇌ Sebacicacid [cytosol]. Transport of Sebacic Acid into Cytosol (Diffusion), no gene assigned.
- Sebacicacid [cytosol] ⇌ Sebacicacid [extracellular]. Transport of Sebacic Acid by Diffusion, no gene assigned.
- (6Z,9Z,12Z,15Z)-octadecatetraenoyl-CoA [cytosol] + ATP [cytosol] + H2O [cytosol] → ADP [cytosol] + H+ [cytosol] + Pi [cytosol] + (6Z,9Z,12Z,15Z)-octadecatetraenoyl-CoA [peroxisome]. Transport of Stearidonylcoa into Peroxisomes., encoded by ABCD1.
- Suberic Acid [peroxisome] ⇌ Suberic Acid [cytosol]. Transport of Suberic Acid into Cytosol (Diffusion), no gene assigned.
- Suberic Acid [cytosol] ⇌ Suberic Acid [extracellular]. Transport of Suberic Acid by Diffusion, no gene assigned.
- Suberyl Carnitine [peroxisome] ⇌ Suberyl Carnitine [cytosol]. Transport of Suberyl Carnitine into Cytosol, encoded by SLC25A20.
- Suberyl Carnitine [extracellular] ⇌ Suberyl Carnitine [cytosol]. Transport of Suberyl Carnitine, no gene assigned.
- H+ [extracellular] + D-alanyl-D-alanine [extracellular] → H+ [cytosol] + D-alanyl-D-alanine [cytosol]. Transport of Alanylalanine by the Apical Pept1 Amino Acid Transporters, encoded by SLC15A1.
- H+ [extracellular] + carnosine [extracellular] → carnosine [cytosol] + H+ [cytosol]. Transport of L-Carnosine by the Apical Pept1 Amino Acid Transporters, encoded by SLC15A1.
- carnosine [extracellular] ⇌ carnosine [cytosol]. Transport of Carnosine, no gene assigned.
- Glycyl-Glycine [extracellular] → Glycyl-Glycine [cytosol]. Transport of Glycyl-Glycine by the Apical Pept1 Amino Acid Transporters, encoded by SLC15A1.
- H+ [extracellular] + Glycyl-Phenylalanine [extracellular] → H+ [cytosol] + Glycyl-Phenylalanine [cytosol]. Transport of Glycylphenylalanine by the Apical Pept1 Amino Acid Transporters, encoded by SLC15A1.
- H+ [extracellular] + Glycylsarcosine [extracellular] → H+ [cytosol] + Glycylsarcosine [cytosol]. Transport of Glycylsarcosine by the Apical Pept1 Amino Acid Transporters, encoded by SLC15A1.
- H+ [lysosome] + histidine [lysosome] → H+ [cytosol] + histidine [cytosol]. Transport of L-Histidine by Hpt3 Or Hpt4 Peptide Transporters, encoded by SLC15A3 or SLC15A4.
- H+ [extracellular] + Leucyl-Glycine [extracellular] → H+ [cytosol] + Leucyl-Glycine [cytosol]. Transport of Leucylglycine by the Apical Pept1 Amino Acid Transporters, encoded by SLC15A1.
- alpha-tocopherol [cytosol] + ATP [cytosol] + H2O [cytosol] → ADP [cytosol] + alpha-tocopherol [extracellular] + H+ [cytosol] + Pi [cytosol]. Efflux of Alpha-Tocopherol into the Lyphatics in Chylomicrons, encoded by ABCA1.
- D-3-amino-isobutanoate [cytosol] ⇌ D-3-amino-isobutanoate [mitochondria]. Transport of 3Aib_D into Mitochondria, no gene assigned.
- SAH [mitochondria] ⇌ SAH [cytosol]. Diffusion of S-Adenosyl-L-Homocysteine, no gene assigned.
- ubiquinone [extracellular] ⇌ ubiquinone [cytosol]. Transport of Q10, no gene assigned.
- dATP [cytosol] → dATP [mitochondria]. Transport of dATP into Mitochondria, no gene assigned.
- dCTP [cytosol] → dCTP [mitochondria]. Transport of dCTP into Mitochondria, no gene assigned.
- dGTP [cytosol] → dGTP [mitochondria]. Transport of dGTP into Mitochondria, no gene assigned.
- DHAP [mitochondria] → DHAP [cytosol]. Transport of Dihydroxyacetone Phosphate into Cytosol, no gene assigned.
- DHAP [cytosol] ⇌ DHAP [peroxisome]. MAR04393, no gene assigned.
- DHAP [extracellular] ⇌ DHAP [cytosol]. Transport of Dihydroxyacetone Phosphate, no gene assigned.
- dTTP [cytosol] → dTTP [mitochondria]. Transport of dTTP into Mitochondria, no gene assigned.
- H+ [cytosol] + K+ [extracellular] ⇌ H+ [extracellular] + K+ [cytosol]. K Transport, no gene assigned.
- NAD+ [cytosol] ⇌ NAD+ [mitochondria]. Transport of NAD into Mitochondria, no gene assigned.
- PPi [cytosol] ⇌ PPi [mitochondria]. Diphopshate Transporter, Mitochondrial, no gene assigned.
- ubiquinol [cytosol] ⇌ ubiquinol [extracellular]. Transport of Ubiquinol into Lymph, no gene assigned.
- S-Sulfo-L-Cysteine [cytosol] ⇌ S-Sulfo-L-Cysteine [extracellular]. Secretion of Sulfocysteine into Extracellular Space, no gene assigned.
- ubiquinol [mitochondria] ⇌ ubiquinol [cytosol]. Transport of Ubiquinol into Cytosol, no gene assigned.
- ubiquinone [cytosol] ⇌ ubiquinone [mitochondria]. Transport of Ubiquinone into Mitochondria, no gene assigned.
- 4-hydroxyphenylpyruvate [extracellular] ⇌ 4-hydroxyphenylpyruvate [cytosol]. Transport of 3- (4-Hydroxyphenyl)Pyruvate, no gene assigned.
- 4-hydroxyphenylpyruvate [cytosol] + H+ [cytosol] ⇌ 4-hydroxyphenylpyruvate [mitochondria] + H+ [mitochondria]. MAR06781, no gene assigned.
- 3-methyl-2-oxobutyrate [extracellular] ⇌ 3-methyl-2-oxobutyrate [cytosol]. Transport of 3-Methyl-2-Oxobutanoate, no gene assigned.
- 3-methyl-2-oxobutyrate [cytosol] ⇌ 3-methyl-2-oxobutyrate [mitochondria]. MAR03746, no gene assigned.
- 3-methyl-2-oxobutyrate [cytosol] + H+ [cytosol] → 3-methyl-2-oxobutyrate [mitochondria] + H+ [mitochondria]. 3-Methyl-2-Oxobutanoate Mitochondrial Transport via Proton Symport, no gene assigned.
- 2-oxo-3-methylvalerate [extracellular] ⇌ 2-oxo-3-methylvalerate [cytosol]. Transport of 3-Methyl-2-Oxopentanoate, no gene assigned.
- 2-oxo-3-methylvalerate [cytosol] + H+ [cytosol] → 2-oxo-3-methylvalerate [mitochondria] + H+ [mitochondria]. MAR08093, no gene assigned.
- 4-methyl-2-oxopentanoate [extracellular] ⇌ 4-methyl-2-oxopentanoate [cytosol]. Transport of 4-Methyl-2-Oxopentanoate, no gene assigned.
- 4-methyl-2-oxopentanoate [cytosol] + H+ [cytosol] → 4-methyl-2-oxopentanoate [mitochondria] + H+ [mitochondria]. MAR08099, no gene assigned.
- 5-methylthioadenosine [extracellular] ⇌ 5-methylthioadenosine [cytosol]. Transport of 5-S-Methyl-5-Thioadenosine, no gene assigned.
- SAH [extracellular] ⇌ SAH [cytosol]. Transport of S-Adenosyl-L-Homocysteine, no gene assigned.
- AICAR [extracellular] ⇌ AICAR [cytosol]. Transport of 5-Amino-1- (5-Phospho-D-Ribosyl)Imidazole-4-Carboxamide (EC 1.1.1.44), no gene assigned.
- anthranilate [extracellular] ⇌ anthranilate [cytosol]. Transport of Anthranilate, no gene assigned.
- N-carbamoyl-L-aspartate [extracellular] ⇌ N-carbamoyl-L-aspartate [cytosol]. Transport of N-Carbamoyl-L-Aspartate, no gene assigned.
- Na+ [extracellular] + glyceraldehyde [extracellular] ⇌ glyceraldehyde [cytosol] + Na+ [cytosol]. Transport of Glyceraldehyde, no gene assigned.
- 3-hydroxyanthranilate [extracellular] ⇌ 3-hydroxyanthranilate [cytosol]. Transport of 3-Hydroxyanthranilate, no gene assigned.
- 2-phospho-D-glycerate [extracellular] ⇌ 2-phospho-D-glycerate [cytosol]. Transport of 2-Phospho-D-Glycerate, no gene assigned.
- phosphocholine [extracellular] ⇌ phosphocholine [cytosol]. Transport of Choline Phosphate, no gene assigned.
- phosphocholine [cytosol] ⇌ phosphocholine [lysosome]. MAR08244, no gene assigned.
- phosphocholine [cytosol] ⇌ phosphocholine [Golgi apparatus]. MAR08243, no gene assigned.
- phosphocholine [cytosol] ⇌ phosphocholine [nucleus]. Choline Phosphate Intracellular Transport, no gene assigned.
- L-cystathionine [extracellular] ⇌ L-cystathionine [cytosol]. Transport of Cystine, no gene assigned.
- dCMP [extracellular] ⇌ dCMP [cytosol]. Transport of dCMP, no gene assigned.
- dCMP [mitochondria] ⇌ dCMP [cytosol]. DCMPtm, no gene assigned.
- dimethylglycine [extracellular] ⇌ dimethylglycine [cytosol]. Transport of Dimethylglycine, no gene assigned.
- dimethylglycine [cytosol] ⇌ dimethylglycine [mitochondria]. MAR08438, no gene assigned.
- fumarate [extracellular] ⇌ fumarate [cytosol]. Transport of Fumarate, no gene assigned.
- fumarate [cytosol] + Pi [mitochondria] → fumarate [mitochondria] + Pi [cytosol]. MAR03971, encoded by SLC25A10.
- sn-glycerol-3-PC [extracellular] ⇌ sn-glycerol-3-PC [cytosol]. Transport of Glycerophosphocholine, no gene assigned.
- glucuronate [extracellular] ⇌ glucuronate [cytosol]. Transport of D-Glucuronate, no gene assigned.
- glucuronate [cytosol] + H+ [cytosol] ⇌ glucuronate [lysosome] + H+ [lysosome]. MAR08887, encoded by SLC17A5.
- glucuronate [cytosol] → glucuronate [endoplasmic reticulum]. MAR08886, no gene assigned.
- xanthine [extracellular] ⇌ xanthine [cytosol]. Transport of Xanthine, no gene assigned.
- xanthine [cytosol] ⇌ xanthine [peroxisome]. MAR04647, no gene assigned.
- xanthosine-5-phosphate [extracellular] ⇌ xanthosine-5-phosphate [cytosol]. Transport of XMP, no gene assigned.
- xanthosine [extracellular] ⇌ xanthosine [cytosol]. Transport of Xanthosine, no gene assigned.
- 3-phospho-D-glycerate [extracellular] ⇌ 3-phospho-D-glycerate [cytosol]. Transport of 3-Phospho-D-Glycerate, no gene assigned.
- 3-phospho-D-glycerate [cytosol] ⇌ 3-phospho-D-glycerate [mitochondria]. MAR04367, no gene assigned.
- UDP-glucuronate [extracellular] ⇌ UDP-glucuronate [cytosol]. Transport of UDP-Glucuronate, no gene assigned.
- UDP-glucuronate [cytosol] + UDP-N-acetylglucosamine [cytosol] → 2 H+ [cytosol] + hyaluronan biosynthesis, precursor 1 [extracellular] + 2 UDP [cytosol]. MAR07568 (EC 2.4.1.212), encoded by HAS3 or HAS1 or HAS2.
- hyaluronan biosynthesis, precursor 1 [extracellular] + UDP-glucuronate [cytosol] + UDP-N-acetylglucosamine [cytosol] → 2 H+ [cytosol] + hyaluronate [extracellular] + 2 UDP [cytosol]. MAR07569 (EC 2.4.1.212), encoded by HAS3 or HAS1 or HAS2.
- hyaluronate [extracellular] → hyaluronate [lysosome]. MAR07570, no gene assigned.
- IMP [extracellular] ⇌ IMP [cytosol]. Transport of IMP, no gene assigned.
- sn-glycerol-3-phosphate [extracellular] ⇌ sn-glycerol-3-phosphate [cytosol]. Transport of Glycerophosphoric Acid, no gene assigned.
- sn-glycerol-3-phosphate [cytosol] + ubiquinone [mitochondria] → DHAP [cytosol] + ubiquinol [mitochondria]. sn-glycerol 3-phosphate:quinone oxidoreductase (EC 1.1.5.3), encoded by GPD2.
- Pi [mitochondria] + sn-glycerol-3-phosphate [cytosol] → Pi [cytosol] + sn-glycerol-3-phosphate [mitochondria]. MAR06389, encoded by SLC37A1.
- sn-glycerol-3-phosphate [cytosol] → sn-glycerol-3-phosphate [mitochondria]. MAR08891, no gene assigned.
- sn-glycerol-3-phosphate [cytosol] ⇌ sn-glycerol-3-phosphate [peroxisome]. MAR05414, no gene assigned.
- FAD [mitochondria] + sn-glycerol-3-phosphate [cytosol] → DHAP [cytosol] + FADH2 [mitochondria]. Glycerol-3-Phosphate Dehydrogenase (FAD), Mitochondrial (EC 1.1.99.5), encoded by GPD2.
- nicotinate ribonucleotide [extracellular] ⇌ nicotinate ribonucleotide [cytosol]. Transport of Nicotinate D-Ribonucleotide, no gene assigned.
- nicotinate ribonucleotide [cytosol] ⇌ nicotinate ribonucleotide [nucleus]. MAR04275, no gene assigned.
- orotidine-5-phosphate [extracellular] ⇌ orotidine-5-phosphate [cytosol]. Transport of Orotidylic Acid, no gene assigned.

Subsystem: Transport